One subsystem of GCA_001314995.1 (dienerlab/2026_strain_course), a genome-scale metabolic model of an organism or community that the file does not name: 5 reactions and 3 genes.

1. 7,8-dihydropteroate:L-glutamate ligase (ADP-forming), EC 6.3.2.12
   ATP + L-Glutamate + Dihydropteroate → H+ + ADP + Phosphate + Dihydrofolate  (cytosol)
   Genes: CP012938_1_1329

2. Formate:tetrahydrofolate ligase (ADP-forming), EC 6.3.4.3
   ATP + Formate + Tetrahydrofolate → ADP + Phosphate + 10-Formyltetrahydrofolate  (cytosol)
   Genes: CP012938_1_894

3. 10-Formyltetrahydrofolate:L-glutamate ligase (ADP-forming), EC 6.3.2.12
   ATP + L-Glutamate + 10-Formyltetrahydrofolate → H+ + ADP + Phosphate + 10-Formyl-THF-L-glutamate  (cytosol)
   Genes: CP012938_1_1329

4. 5,10-Methylenetetrahydrofolate:glycine hydroxymethyltransferase, EC 2.1.2.1
   H2O + Glycine + 5-10-Methylenetetrahydrofolate ⇌ L-Serine + Tetrahydrofolate  (cytosol)
   Genes: CP012938_1_893

5. 5,10-methylenetetrahydromethanopterin:glycine hydroxymethyltransferase, EC 2.1.2.1
   L-Serine + H4MPT → H2O + Glycine + 5,10-Methylenetetrahydromethanopterin  (cytosol)
   Genes: CP012938_1_893 Closed in the default model.

Subsystem: folate polyglutamylation